EMBL GEMs Micrococcus luteus NCTC 2665: Exchange and demand reactions
Organism: Micrococcus luteus NCTC 2665
105 reactions.

Boundary reactions, extracellular space, both ways: D-Glucose; H2O; H+; 2-Phosphoglycolate; L-Leucine; 4-Aminobenzoate; L-Alanine; Chloride; L-alanine-D-glutamate-meso-2,6-diaminoheptanedioate-D-alanine; L-Arabinose; L Arabinitol; Acetoacetate; Acetaldehyde; Choline; Phosphate; Acetyl-cystine-bimane; Ammonium; Adenine; L-Malate; L-Asparagine; D-Alanine; L-Glutamine; L-Serine; L-Threonine; L-Arginine; Maltose; N-Acetyl-D-glucosamine(anhydrous)N-Acetylmuramic acid; D Arabinose; L-Lysine; Ornithine; L-Aspartate; Arsenite; Arsenate; Potassium; L-Proline; Cellobiose; Bimane; Calcium; Catechol; Citrate; Magnesium; Mn2+; Co2+; Zinc; Succinate; Formate; CO2; Cytosine; Cu2+; Cu+; O2; L-Glutamate; Deoxyadenosine; Decanoate (n-C10:0); Dodecanoate (n-C12:0); D-Lactate; D-Galacturonate; Octadecenoate (n-C18:1); Ethanolamine; Formaldehyde; Fe2+; Folate; Fumarate; Sn-Glycero-3-phosphoethanolamine; Reduced glutathione; D-Glucuronate; D-Glyceraldehyde; Glycine betaine; Glycolate; Glycerol; Guanine; Hydrogen sulfide; Protoheme; L-Histidine; 4-Hydroxyphenylacetate; Hypoxanthine; Taurine; L-Isoleucine; L-Lactate; Maltoheptaose; Melibiose; L-Methionine; Nitrite; Nitrate; Nitric oxide; Octanoate (n-C8:0); Phenylacetic acid; (R)-Pantothenate; Propionate (n-C3:0); Putrescine; UDPglucose; Sulfate; L-Valine; Raffinose; Urea; D-Ribose; Salmochelin-S4-Fe-III; Salmochelin-S4; Shikimate; Trehalose; Tetradecenoate (n-C14:1); Uracil; Xanthine.
Boundary reactions, cytosol, leaves the system: 4-Hydroxy-benzyl alcohol; Siroheme.